Cell Envelope Biosynthesis in Desulfovibrio cf magneticus IFRC170
Subsystem of EMBL GEMs Desulfovibrio cf magneticus IFRC170, a genome-scale metabolic model of Desulfovibrio cf magneticus IFRC170. It holds 117 reactions and 38 genes.
The model file names no subsystems; reactions are grouped by the subsystem or pathway that their identifiers have in BiGG, VMH, KEGG or MetaCyc, so a group may be only a fragment of its pathway.

reaction | equation | compartment | EC | gene rule | PMID
3-oxoacyl-[acyl-carrier-protein] reductase (n-C4:0) | Acetoacetyl-ACP + H+ + NADPH <-> (3R)-3-Hydroxyacyl-[acyl-carrier protein] + NADP+ | cytosol | 1.1.1.100 | WP_024823429.1 | -
3-hydroxyacyl-[acyl-carrier-protein] dehydratase (n-C4:0) | (3R)-3-Hydroxyacyl-[acyl-carrier protein] -> But-2-enoyl-[acyl-carrier protein] + H2O | cytosol | 4.2.1.58 | WP_024824653.1 | -
Enoyl-[acyl-carrier-protein] reductase (NADH) (n-C4:0) | But-2-enoyl-[acyl-carrier protein] + H+ + NADH -> Butyryl-ACP (n-C4:0ACP) + NAD+ | cytosol | 2.3.1.- | WP_024826842.1 | -
3-oxoacyl-[acyl-carrier-protein] synthase (n-C6:0) | Butyryl-ACP (n-C4:0ACP) + H+ + Malonyl-[acyl-carrier protein] -> 3-Oxohexanoyl-[acyl-carrier protein] + Acyl carrier protein + CO2 | cytosol | 2.3.1.86 | WP_024823428.1 or WP_024823431.1 | -
3-oxoacyl-[acyl-carrier-protein] reductase (n-C6:0) | 3-Oxohexanoyl-[acyl-carrier protein] + H+ + NADPH <-> (R)-3-Hydroxyhexanoyl-[acyl-carrier protein] + NADP+ | cytosol | 2.3.1.86 | WP_024823429.1 | -
3-hydroxyacyl-[acyl-carrier-protein] dehydratase (n-C6:0) | (R)-3-Hydroxyhexanoyl-[acyl-carrier protein] -> H2O + Trans-Hex-2-enoyl-[acyl-carrier protein] | cytosol | 4.2.1.59 | WP_024824653.1 | -
Enoyl-[acyl-carrier-protein] reductase (NADH) (n-C6:0) | H+ + NADH + Trans-Hex-2-enoyl-[acyl-carrier protein] -> Hexanoyl-ACP (n-C6:0ACP) + NAD+ | cytosol | 2.3.1.- | WP_024826842.1 | -
3-oxoacyl-[acyl-carrier-protein] synthase (n-C8:0) | H+ + Hexanoyl-ACP (n-C6:0ACP) + Malonyl-[acyl-carrier protein] -> 3-Oxooctanoyl-[acyl-carrier protein] + Acyl carrier protein + CO2 | cytosol | 2.3.1.86 | WP_024823428.1 or WP_024823431.1 | -
3-oxoacyl-[acyl-carrier-protein] reductase (n-C8:0) | 3-Oxooctanoyl-[acyl-carrier protein] + H+ + NADPH <-> (R)-3-Hydroxyoctanoyl-[acyl-carrier protein] + NADP+ | cytosol | 2.3.1.86 | WP_024823429.1 | -
3-hydroxyacyl-[acyl-carrier-protein] dehydratase (n-C8:0) | (R)-3-Hydroxyoctanoyl-[acyl-carrier protein] -> H2O + Trans-Oct-2-enoyl-[acyl-carrier protein] | cytosol | 4.2.1.59 | WP_024824653.1 | -
Enoyl-[acyl-carrier-protein] reductase (NADH) (n-C8:0) | H+ + NADH + Trans-Oct-2-enoyl-[acyl-carrier protein] -> NAD+ + Octanoyl-ACP (n-C8:0ACP) | cytosol | 2.3.1.- | WP_024826842.1 | -
3-oxoacyl-[acyl-carrier-protein] synthase (n-C10:0) | H+ + Malonyl-[acyl-carrier protein] + Octanoyl-ACP (n-C8:0ACP) -> 3-Oxodecanoyl-[acyl-carrier protein] + Acyl carrier protein + CO2 | cytosol | 2.3.1.86 | WP_024823428.1 or WP_024823431.1 | -
3-oxoacyl-[acyl-carrier-protein] reductase (n-C10:0) | 3-Oxodecanoyl-[acyl-carrier protein] + H+ + NADPH <-> (R)-3-Hydroxydecanoyl-[acyl-carrier protein] + NADP+ | cytosol | 2.3.1.86 | WP_024823429.1 | -
3-hydroxyacyl-[acyl-carrier-protein] dehydratase (n-C10:0) | (R)-3-Hydroxydecanoyl-[acyl-carrier protein] -> H2O + Trans-Dec-2-enoyl-[acyl-carrier protein] | cytosol | 4.2.1.59 | WP_024824653.1 | -
Enoyl-[acyl-carrier-protein] reductase (NADH) (n-C10:0) | H+ + NADH + Trans-Dec-2-enoyl-[acyl-carrier protein] -> Decanoyl-ACP (n-C10:0ACP) + NAD+ | cytosol | 2.3.1.- | WP_024826842.1 | -
3-oxoacyl-[acyl-carrier-protein] synthase (n-C12:0) | Decanoyl-ACP (n-C10:0ACP) + H+ + Malonyl-[acyl-carrier protein] -> 3-Oxododecanoyl-[acyl-carrier protein] + Acyl carrier protein + CO2 | cytosol | 2.3.1.86 | WP_024823428.1 or WP_024823431.1 | -
3-oxoacyl-[acyl-carrier-protein] reductase (n-C12:0) | 3-Oxododecanoyl-[acyl-carrier protein] + H+ + NADPH <-> (R)-3-Hydroxydodecanoyl-[acyl-carrier protein] + NADP+ | cytosol | 2.3.1.86 | WP_024823429.1 | -
3-hydroxyacyl-[acyl-carrier-protein] dehydratase (n-C12:0) | (R)-3-Hydroxydodecanoyl-[acyl-carrier protein] -> H2O + Trans-Dodec-2-enoyl-[acyl-carrier protein] | cytosol | 4.2.1.59 | WP_024824653.1 | -
Enoyl-[acyl-carrier-protein] reductase (NADH) (n-C12:0) | H+ + NADH + Trans-Dodec-2-enoyl-[acyl-carrier protein] -> Dodecanoyl-ACP (n-C12:0ACP) + NAD+ | cytosol | 2.3.1.- | WP_024826842.1 | -
3-oxoacyl-[acyl-carrier-protein] synthase (n-C14:0) | Dodecanoyl-ACP (n-C12:0ACP) + H+ + Malonyl-[acyl-carrier protein] -> 3-Oxotetradecanoyl-[acyl-carrier protein] + Acyl carrier protein + CO2 | cytosol | 2.3.1.86 | WP_024823428.1 or WP_024823431.1 | -
3-oxoacyl-[acyl-carrier-protein] reductase (n-C14:0) | 3-Oxotetradecanoyl-[acyl-carrier protein] + H+ + NADPH <-> (R)-3-Hydroxytetradecanoyl-[acyl-carrier protein] + NADP+ | cytosol | 2.3.1.86 | WP_024823429.1 | -
3-hydroxyacyl-[acyl-carrier-protein] dehydratase (n-C14:0) | (R)-3-Hydroxytetradecanoyl-[acyl-carrier protein] -> H2O + Trans-Tetradec-2-enoyl-[acyl-carrier protein] | cytosol | 4.2.1.59 | WP_024824653.1 | -
Enoyl-[acyl-carrier-protein] reductase (NADH) (n-C14:0) | H+ + NADH + Trans-Tetradec-2-enoyl-[acyl-carrier protein] -> Myristoyl-ACP (n-C14:0ACP) + NAD+ | cytosol | 2.3.1.- | WP_024826842.1 | -
3-oxoacyl-[acyl-carrier-protein] synthase (n-C16:0) | H+ + Malonyl-[acyl-carrier protein] + Myristoyl-ACP (n-C14:0ACP) -> 3-Oxohexadecanoyl-[acyl-carrier protein] + Acyl carrier protein + CO2 | cytosol | 2.3.1.86 | WP_024823428.1 or WP_024823431.1 | -
3-oxoacyl-[acyl-carrier-protein] reductase (n-C16:0) | 3-Oxohexadecanoyl-[acyl-carrier protein] + H+ + NADPH <-> R-3-hydroxypalmitoyl-[acyl-carrier protein] + NADP+ | cytosol | 2.3.1.86 | WP_024823429.1 | -
3-hydroxyacyl-[acyl-carrier-protein] dehydratase (n-C16:0) | R-3-hydroxypalmitoyl-[acyl-carrier protein] -> H2O + Trans-Hexadec-2-enoyl-[acyl-carrier protein] | cytosol | 4.2.1.59 | WP_024824653.1 | -
Enoyl-[acyl-carrier-protein] reductase (NADH) (n-C16:0) | H+ + NADH + Trans-Hexadec-2-enoyl-[acyl-carrier protein] -> NAD+ + Palmitoyl-ACP (n-C16:0ACP) | cytosol | 1.3.1.9 | WP_024826842.1 | -
3-oxoacyl-[acyl-carrier-protein] synthase (n-C18:0) | H+ + Malonyl-[acyl-carrier protein] + Palmitoyl-ACP (n-C16:0ACP) -> 3-Oxooctadecanoyl-[acyl-carrier protein] + Acyl carrier protein + CO2 | cytosol | 2.3.1.41 | WP_024823428.1 or WP_024823431.1 | -
3-oxoacyl-[acyl-carrier-protein] reductase (n-C18:0) | 3-Oxooctadecanoyl-[acyl-carrier protein] + H+ + NADPH <-> (R)-3-Hydroxyoctadecanoyl-[acyl-carrier protein] + NADP+ | cytosol | 1.1.1.100 | WP_024823429.1 | -
3-hydroxyacyl-[acyl-carrier-protein] dehydratase (n-C18:0) | (R)-3-Hydroxyoctadecanoyl-[acyl-carrier protein] -> H2O + Trans-octadec-2-enoyl-[acyl-carrier protein] | cytosol | 4.2.1.61 | WP_024824653.1 | -
Enoyl-[acyl-carrier-protein] reductase (NADH) (n-C18:0) | H+ + NADH + Trans-octadec-2-enoyl-[acyl-carrier protein] -> NAD+ + Octadecanoyl-ACP (n-C18:0ACP) | cytosol | 1.3.1.9 | WP_024826842.1 | -
Enoyl-[acyl-carrier-protein] reductase (NADPH) (n-C18:0) | H+ + NADPH + Trans-octadec-2-enoyl-[acyl-carrier protein] -> NADP+ + Octadecanoyl-ACP (n-C18:0ACP) | cytosol | 1.3.1.10 | WP_024826842.1 | -
Acyl-[acyl-carrier-protein] synthetase  (n-C14:1) | Acyl carrier protein + ATP + Tetradecenoate (n-C14:1) -> AMP + Diphosphate + Cis-tetradec-7-enoyl-[acyl-carrier protein] (n-C14:1) | cytosol | 6.2.1.20 | - | -
3-oxoacyl-[acyl-carrier-protein] synthase (n-C16:1) | H+ + Malonyl-[acyl-carrier protein] + Cis-tetradec-7-enoyl-[acyl-carrier protein] (n-C14:1) -> 3-oxo-cis-palm-9-eoyl-[acyl-carrier protein] + Acyl carrier protein + CO2 | cytosol | 2.3.1.41 | WP_024823428.1 or WP_024823431.1 | -
3-oxoacyl-[acyl-carrier-protein] reductase (n-C16:1) | 3-oxo-cis-palm-9-eoyl-[acyl-carrier protein] + H+ + NADPH -> (R)-3-hydroxy-cis-palm-9-eoyl-[acyl-carrier protein] + NADP+ | cytosol | 1.1.1.100 | WP_024823429.1 | -
3-hydroxyacyl-[acyl-carrier-protein] dehydratase (n-C16:1) | (R)-3-hydroxy-cis-palm-9-eoyl-[acyl-carrier protein] -> H2O + Trans-3-cis-9-palmitoleoyl-[acyl-carrier protein] | cytosol | 4.2.1.61 | WP_024824653.1 | -
Enoyl-[acyl-carrier-protein] reductase (NADH) (n-C16:1) | H+ + NADH + Trans-3-cis-9-palmitoleoyl-[acyl-carrier protein] -> Cis-hexadec-9-enoyl-[acyl-carrier protein] (n-C16:1) + NAD+ | cytosol | 1.3.1.9 | WP_024826842.1 | -
3-oxoacyl-[acyl-carrier-protein] synthase (n-C18:1) | H+ + Cis-hexadec-9-enoyl-[acyl-carrier protein] (n-C16:1) + Malonyl-[acyl-carrier protein] -> 3-oxo-cis-vacc-11-enoyl-[acyl-carrier protein] + Acyl carrier protein + CO2 | cytosol | 2.3.1.179 | WP_024823428.1 or WP_024823431.1 | -
3-oxoacyl-[acyl-carrier-protein] reductase (n-C18:1) | 3-oxo-cis-vacc-11-enoyl-[acyl-carrier protein] + H+ + NADPH -> (R)-3-hydroxy-cis-vacc-11-enoyl-[acyl-carrier protein] + NADP+ | cytosol | 1.1.1.100 | WP_024823429.1 | -
3-hydroxyacyl-[acyl-carrier-protein] dehydratase (n-C18:1) | (R)-3-hydroxy-cis-vacc-11-enoyl-[acyl-carrier protein] -> H2O + Trans-3-cis-11-vacceoyl-[acyl-carrier protein] | cytosol | 4.2.1.61 | WP_024824653.1 | -
Enoyl-[acyl-carrier-protein] reductase (NADH) (n-C18:1) | H+ + NADH + Trans-3-cis-11-vacceoyl-[acyl-carrier protein] -> NAD+ + Cis-octadec-11-enoyl-[acyl-carrier protein] (n-C18:1) | cytosol | 1.3.1.9 | WP_024826842.1 | -
Enoyl-[acyl-carrier-protein] reductase (NADPH) (n-C18:1) | H+ + NADPH + Trans-3-cis-11-vacceoyl-[acyl-carrier protein] -> NADP+ + Cis-octadec-11-enoyl-[acyl-carrier protein] (n-C18:1) | cytosol | 1.3.1.10 | WP_024826842.1 | -
Acyl-[acyl-carrier-protein] synthetase  (n-C16:0) | Acyl carrier protein + ATP + Hexadecanoate (n-C16:0) -> AMP + Palmitoyl-ACP (n-C16:0ACP) + Diphosphate | cytosol | 6.2.1.20 | - | -
Acyl-[acyl-carrier-protein] synthetase  (n-C16:1) | Acyl carrier protein + ATP + Hexadecenoate (n-C16:1) -> AMP + Cis-hexadec-9-enoyl-[acyl-carrier protein] (n-C16:1) + Diphosphate | cytosol | - | - | -
Acyl-[acyl-carrier-protein] synthetase  (n-C18:1) | Acyl carrier protein + ATP + Octadecenoate (n-C18:1) -> AMP + Cis-octadec-11-enoyl-[acyl-carrier protein] (n-C18:1) + Diphosphate | cytosol | - | - | -
Acyl-[acyl-carrier-protein] synthetase  (n-C18:0) | Acyl carrier protein + ATP + Octadecanoate (n-C18:0) -> AMP + Octadecanoyl-ACP (n-C18:0ACP) + Diphosphate | cytosol | 6.2.1.20 | - | -
Acyl-[acyl-carrier-protein] synthetase  (n-C12:0) | Acyl carrier protein + ATP + Dodecanoate (n-C12:0) -> AMP + Dodecanoyl-ACP (n-C12:0ACP) + Diphosphate | cytosol | 6.2.1. | - | -
Enoyl-[acyl-carrier-protein] reductase (NADPH) (n-C16:1) | H+ + NADPH + Trans-3-cis-9-palmitoleoyl-[acyl-carrier protein] -> Cis-hexadec-9-enoyl-[acyl-carrier protein] (n-C16:1) + NADP+ | cytosol | 1.3.1.10 | WP_024826842.1 | -
Enoyl-[acyl-carrier-protein] reductase (NADPH) (n-C16:0) | H+ + NADPH + Trans-Hexadec-2-enoyl-[acyl-carrier protein] -> NADP+ + Palmitoyl-ACP (n-C16:0ACP) | cytosol | 1.3.1.10 | WP_024826842.1 | -
Enoyl-[acyl-carrier-protein] reductase (NADPH) (n-C14:0) | H+ + NADPH + Trans-Tetradec-2-enoyl-[acyl-carrier protein] -> Myristoyl-ACP (n-C14:0ACP) + NADP+ | cytosol | 2.3.1.86 | WP_024826842.1 | -
Enoyl-[acyl-carrier-protein] reductase (NADPH) (n-C12:0) | H+ + NADPH + Trans-Dodec-2-enoyl-[acyl-carrier protein] -> Dodecanoyl-ACP (n-C12:0ACP) + NADP+ | cytosol | 2.3.1.86 | WP_024826842.1 | -
Enoyl-[acyl-carrier-protein] reductase (NADPH) (n-C10:0) | H+ + NADPH + Trans-Dec-2-enoyl-[acyl-carrier protein] -> Decanoyl-ACP (n-C10:0ACP) + NADP+ | cytosol | 2.3.1.86 | WP_024826842.1 | -
Trans-2-decenoyl-ACP isomerase | Trans-Dec-2-enoyl-[acyl-carrier protein] <-> Cis-dec-3-enoyl-[acyl-carrier protein] (n-C10:1) | cytosol | - | WP_024824653.1 | -
3-oxoacyl-[acyl-carrier-protein] synthase (n-C12:1) | Cis-dec-3-enoyl-[acyl-carrier protein] (n-C10:1) + H+ + Malonyl-[acyl-carrier protein] -> 3-oxo-cis-dodec-5-enoyl-[acyl-carrier protein] + Acyl carrier protein + CO2 | cytosol | 2.3.1.41 | WP_024823428.1 or WP_024823431.1 | -
3-oxoacyl-[acyl-carrier-protein] reductase (n-C12:1) | 3-oxo-cis-dodec-5-enoyl-[acyl-carrier protein] + H+ + NADPH -> (R)-3-hydroxy-cis-dodec-5-enoyl-[acyl-carrier protein] + NADP+ | cytosol | 1.1.1.100 | WP_024823429.1 | -
3-hydroxyacyl-[acyl-carrier-protein] dehydratase (n-C12:1) | (R)-3-hydroxy-cis-dodec-5-enoyl-[acyl-carrier protein] -> H2O + Trans-3-cis-5-dodecenoyl-[acyl-carrier protein] | cytosol | 4.2.1.61 | WP_024824653.1 | -
Enoyl-[acyl-carrier-protein] reductase (NADH) (n-C12:1) | H+ + NADH + Trans-3-cis-5-dodecenoyl-[acyl-carrier protein] -> Cis-dodec-5-enoyl-[acyl-carrier protein] (n-C12:1) + NAD+ | cytosol | 1.3.1.9 | WP_024826842.1 | -
3-oxoacyl-[acyl-carrier-protein] synthase (n-C14:1) | Cis-dodec-5-enoyl-[acyl-carrier protein] (n-C12:1) + H+ + Malonyl-[acyl-carrier protein] -> 3-oxo-cis-myristol-7-eoyl-[acyl-carrier protein] + Acyl carrier protein + CO2 | cytosol | 2.3.1.41 | WP_024823428.1 or WP_024823431.1 | -
3-oxoacyl-[acyl-carrier-protein] reductase (n-C14:1) | 3-oxo-cis-myristol-7-eoyl-[acyl-carrier protein] + H+ + NADPH -> (R)-3-hydroxy-cis-myristol-7-eoyl-[acyl-carrier protein] + NADP+ | cytosol | 1.1.1.100 | WP_024823429.1 | -
3-hydroxyacyl-[acyl-carrier-protein] dehydratase (n-C14:1) | (R)-3-hydroxy-cis-myristol-7-eoyl-[acyl-carrier protein] -> H2O + Trans-3-cis-7-myristoleoyl-[acyl-carrier protein] | cytosol | 4.2.1.61 | WP_024824653.1 | -
Enoyl-[acyl-carrier-protein] reductase (NADH) (n-C14:1) | H+ + NADH + Trans-3-cis-7-myristoleoyl-[acyl-carrier protein] -> NAD+ + Cis-tetradec-7-enoyl-[acyl-carrier protein] (n-C14:1) | cytosol | 1.3.1.9 | WP_024826842.1 | -
Enoyl-[acyl-carrier-protein] reductase (NADPH) (n-C14:1) | H+ + NADPH + Trans-3-cis-7-myristoleoyl-[acyl-carrier protein] -> NADP+ + Cis-tetradec-7-enoyl-[acyl-carrier protein] (n-C14:1) | cytosol | 1.3.1.10 | WP_024826842.1 | -
Enoyl-[acyl-carrier-protein] reductase (NADPH) (n-C12:1) | H+ + NADPH + Trans-3-cis-5-dodecenoyl-[acyl-carrier protein] -> Cis-dodec-5-enoyl-[acyl-carrier protein] (n-C12:1) + NADP+ | cytosol | 1.3.1.10 | WP_024826842.1 | -
Enoyl-[acyl-carrier-protein] reductase (NADPH) (n-C8:0) | H+ + NADPH + Trans-Oct-2-enoyl-[acyl-carrier protein] -> NADP+ + Octanoyl-ACP (n-C8:0ACP) | cytosol | 2.3.1.86 | WP_024826842.1 | -
Enoyl-[acyl-carrier-protein] reductase (NADPH) (n-C6:0) | H+ + NADPH + Trans-Hex-2-enoyl-[acyl-carrier protein] -> Hexanoyl-ACP (n-C6:0ACP) + NADP+ | cytosol | 2.3.1.86 | WP_024826842.1 | -
Enoyl-[acyl-carrier-protein] reductase (NADPH) (n-C4:0) | But-2-enoyl-[acyl-carrier protein] + H+ + NADPH -> Butyryl-ACP (n-C4:0ACP) + NADP+ | cytosol | 2.3.1.86 | WP_024826842.1 | -
D-alanine-D-alanine ligase (reversible) | 2 D-Alanine + ATP <-> ADP + D-Alanyl-D-alanine + H+ + Phosphate | cytosol | 6.3.2.4 | WP_024824473.1 or WP_024826424.1 | -
UDP-N-acetylmuramoyl-L-alanyl-D-glutamyl-meso-2,6-diaminopimeloyl-D-alanyl-D-alanine synthetase | D-Alanyl-D-alanine + ATP + UDP-N-acetylmuramoyl-L-alanyl-D-gamma-glutamyl-meso-2,6-diaminopimelate -> ADP + H+ + Phosphate + UDP-N-acetylmuramoyl-L-alanyl-D-glutamyl-meso-2,6-diaminopimeloyl-D-alanyl-D-alanine | cytosol | 6.3.2.10 | WP_024825848.1 | -
Phospho-N-acetylmuramoyl-pentapeptide-transferase (meso-2,6-diaminopimelate) | Undecaprenyl phosphate + UDP-N-acetylmuramoyl-L-alanyl-D-glutamyl-meso-2,6-diaminopimeloyl-D-alanyl-D-alanine -> Undecaprenyl-diphospho-N-acetylmuramoyl-L-alanyl-D-glutamyl-meso-2,6-diaminopimeloyl-D-alanyl-D-alanine + UMP | cytosol | 2.7.8.13 | WP_024825849.1 | -
UDP-N-acetylglucosamine-N-acetylmuramyl-(pentapeptide)pyrophosphoryl-undecaprenol N-acetylglucosamine transferase | UDP-N-acetyl-D-glucosamine + Undecaprenyl-diphospho-N-acetylmuramoyl-L-alanyl-D-glutamyl-meso-2,6-diaminopimeloyl-D-alanyl-D-alanine -> H+ + Undecaprenyl-diphospho-N-acetylmuramoyl-(N-acetylglucosamine)-L-ala-D-glu-meso-2,6-diaminopimeloyl-D-ala-D-ala + UDP | cytosol | 2.4.1.227 | WP_024825852.1 | -
Fatty-acid-CoA ligase (decanoate transport via vectoral Co-A coupling) | ATP [cytosol] + CoA [cytosol] + Decanoate (n-C10:0) [periplasm] + H+ [periplasm] -> AMP [cytosol] + Decanoyl-CoA (n-C10:0CoA) [cytosol] + H+ [cytosol] + Diphosphate [cytosol] | several | - | WP_024826364.1 | -
Fatty-acid-CoA ligase (dodecanoate transport via vectoral Co-A coupling) | ATP [cytosol] + CoA [cytosol] + Dodecanoate (n-C12:0) [periplasm] + H+ [periplasm] -> AMP [cytosol] + Dodecanoyl-CoA (n-C12:0CoA) [cytosol] + H+ [cytosol] + Diphosphate [cytosol] | several | - | WP_024826364.1 | -
Fatty-acid-CoA ligase (tetradecanoate transport via vectoral Co-A coupling) | ATP [cytosol] + CoA [cytosol] + H+ [periplasm] + Tetradecanoate (n-C14:0) [periplasm] -> AMP [cytosol] + H+ [cytosol] + Diphosphate [cytosol] + Tetradecanoyl-CoA (n-C14:0CoA) [cytosol] | several | - | WP_024826364.1 | -
Fatty-acid-CoA thioesterase (tetradecanoate) | H2O + Tetradecanoyl-CoA (n-C14:0CoA) -> CoA + H+ + Tetradecanoate (n-C14:0) | cytosol | 3.1.2.2 | WP_024823666.1 | -
Fatty-acid-CoA ligase (tetradecenoate transport via vectoral Co-A coupling) | ATP [cytosol] + CoA [cytosol] + H+ [periplasm] + Tetradecenoate (n-C14:1) [periplasm] -> AMP [cytosol] + H+ [cytosol] + Diphosphate [cytosol] + Tetradecenoyl-CoA (n-C14:1CoA) [cytosol] | several | - | WP_024826364.1 | -
Fatty-acid-CoA thioesterase (tetradecenoate) | H2O + Tetradecenoyl-CoA (n-C14:1CoA) -> CoA + H+ + Tetradecenoate (n-C14:1) | cytosol | - | - | -
Fatty-acid-CoA ligase (hexadecanoate transport via vectoral Co-A coupling) | ATP [cytosol] + CoA [cytosol] + H+ [periplasm] + Hexadecanoate (n-C16:0) [periplasm] -> AMP [cytosol] + H+ [cytosol] + Palmitoyl-CoA (n-C16:0CoA) [cytosol] + Diphosphate [cytosol] | several | - | WP_024826364.1 | -
Fatty-acid-CoA thioesterase (hexadecanoate) | H2O + Palmitoyl-CoA (n-C16:0CoA) -> CoA + H+ + Hexadecanoate (n-C16:0) | cytosol | 3.1.2.22 | WP_024823666.1 | -
Fatty-acid-CoA ligase (hexadecenoate transport via vectoral Co-A coupling) | ATP [cytosol] + CoA [cytosol] + H+ [periplasm] + Hexadecenoate (n-C16:1) [periplasm] -> AMP [cytosol] + H+ [cytosol] + Hexadecenoyl-CoA (n-C16:1CoA) [cytosol] + Diphosphate [cytosol] | several | - | WP_024826364.1 | -
Fatty-acid-CoA thioesterase (hexadecenoate) | H2O + Hexadecenoyl-CoA (n-C16:1CoA) -> CoA + H+ + Hexadecenoate (n-C16:1) | cytosol | - | WP_024823666.1 | -
Fatty-acid-CoA ligase (octadecanoate transport via vectoral Co-A coupling) | ATP [cytosol] + CoA [cytosol] + H+ [periplasm] + Octadecanoate (n-C18:0) [periplasm] -> AMP [cytosol] + H+ [cytosol] + Diphosphate [cytosol] + Stearoyl-CoA (n-C18:0CoA) [cytosol] | several | - | WP_024826364.1 | -
Fatty-acid-CoA thioesterase (octadecanoate) | H2O + Stearoyl-CoA (n-C18:0CoA) -> CoA + H+ + Octadecanoate (n-C18:0) | cytosol | 3.1.2.2 | - | -
Fatty-acid-CoA ligase (octadecenoate transport via vectoral Co-A coupling) | ATP [cytosol] + CoA [cytosol] + H+ [periplasm] + Octadecenoate (n-C18:1) [periplasm] -> AMP [cytosol] + H+ [cytosol] + Octadecenoyl-CoA (n-C18:1CoA) [cytosol] + Diphosphate [cytosol] | several | - | WP_024826364.1 | -
Fatty-acid-CoA thioesterase (octadecenoate) | H2O + Octadecenoyl-CoA (n-C18:1CoA) -> CoA + H+ + Octadecenoate (n-C18:1) | cytosol | - | - | -
Fatty-acid-CoA ligase (hexanoate transport via vectoral Co-A coupling) | ATP [cytosol] + CoA [cytosol] + H+ [periplasm] + Hexanoate (n-C6:0) [periplasm] -> AMP [cytosol] + H+ [cytosol] + Hexanoyl-CoA (n-C6:0CoA) [cytosol] + Diphosphate [cytosol] | several | - | WP_024826364.1 | -
Fatty-acid-CoA thioesterase (hexanoate) | H2O + Hexanoyl-CoA (n-C6:0CoA) -> CoA + H+ + Hexanoate (n-C6:0) | cytosol | - | - | -
Fatty-acid-CoA ligase (octanoate transport via vectoral Co-A coupling) | ATP [cytosol] + CoA [cytosol] + H+ [periplasm] + Octanoate (n-C8:0) [periplasm] -> AMP [cytosol] + H+ [cytosol] + Octanoyl-CoA (n-C8:0CoA) [cytosol] + Diphosphate [cytosol] | several | - | WP_024826364.1 | -
Fatty-acid-CoA thioesterase (octanoate) | H2O + Octanoyl-CoA (n-C8:0CoA) -> CoA + H+ + Octanoate (n-C8:0) | cytosol | - | - | -
Glucosamine-1-phosphate N-acetyltransferase | Acetyl-CoA + D-Glucosamine 1-phosphate -> N-Acetyl-D-glucosamine 1-phosphate + CoA + H+ | cytosol | 2.3.1.157 | WP_024823701.1 | -
UDP-N-acetylglucosamine diphosphorylase | N-Acetyl-D-glucosamine 1-phosphate + H+ + UTP -> Diphosphate + UDP-N-acetyl-D-glucosamine | cytosol | 2.7.7.23 | WP_024823701.1 | -
UDP-N-acetylglucosamine 1-carboxyvinyltransferase | Phosphoenolpyruvate + UDP-N-acetyl-D-glucosamine -> Phosphate + UDP-N-acetyl-3-O-(1-carboxyvinyl)-D-glucosamine | cytosol | 2.5.1.7 | WP_024826975.1 | -
UDP-N-acetylenolpyruvoylglucosamine reductase | H+ + NADPH + UDP-N-acetyl-3-O-(1-carboxyvinyl)-D-glucosamine -> NADP+ + UDP-N-acetylmuramate | cytosol | 1.3.1.98 | WP_024823913.1 or WP_024825854.1 | -
UDP-N-acetylmuramoyl-L-alanine synthetase | L-Alanine + ATP + UDP-N-acetylmuramate -> ADP + H+ + Phosphate + UDP-N-acetylmuramoyl-L-alanine | cytosol | 6.3.2.8 | WP_024825853.1 | -
UDP-N-acetylmuramoyl-L-alanyl-D-glutamate synthetase | ATP + D-Glutamate + UDP-N-acetylmuramoyl-L-alanine -> ADP + H+ + Phosphate + UDP-N-acetylmuramoyl-L-alanyl-D-glutamate | cytosol | 6.3.2.9 | WP_024825850.1 | -
UDP-N-acetylmuramoyl-L-alanyl-D-glutamyl-meso-2,6-diaminopimelate synthetase | Meso-2,6-Diaminoheptanedioate + ATP + UDP-N-acetylmuramoyl-L-alanyl-D-glutamate -> ADP + H+ + Phosphate + UDP-N-acetylmuramoyl-L-alanyl-D-gamma-glutamyl-meso-2,6-diaminopimelate | cytosol | 6.3.2.13 | WP_043773724.1 | -
Alpha-D-glucose cytidylyltransferase | CTP + D-Glucose 1-phosphate + H+ <-> Diphosphate + CDP-glucose | cytosol | 2.7.7.33 | - | -
CDP glucose 4 6 dehydratase | CDP-glucose -> H2O + CDP-4-dehydro-6-deoxy-D-glucose | cytosol | 4.2.1.45 | - | -
CDP 4 dehydro 6 deoxyglucose reductase | H+ + NADH + CDP-4-dehydro-6-deoxy-D-glucose -> H2O + NAD+ + CDP-4-dehydro-3-6-dideoxy-D-glucose | cytosol | - | - | -
CDP abequose synthase | H+ + NADH + CDP-4-dehydro-3-6-dideoxy-D-glucose -> NAD+ + CDP-abequose | cytosol | - | - | -
Glucose-1-phosphate thymidylyltransferase | DTTP + D-Glucose 1-phosphate + H+ -> DTDPglucose + Diphosphate | cytosol | 2.7.7.24 | WP_024824588.1 or WP_024826830.1 | -
DTDPglucose 4,6-dehydratase | DTDPglucose -> DTDP-4-dehydro-6-deoxy-D-glucose + H2O | cytosol | 4.2.1.46 | WP_024824439.1 or WP_024825995.1 or WP_024826829.1 or WP_043772403.1 | -
DTDP-4-dehydrorhamnose 3,5-epimerase | DTDP-4-dehydro-6-deoxy-D-glucose -> DTDP-4-dehydro-6-deoxy-L-mannose | cytosol | 5.1.3.13 | WP_024826089.1 | -
DTDP-4-dehydrorhamnose reductase | DTDP-4-dehydro-6-deoxy-L-mannose + H+ + NADPH -> DTDP-L-rhamnose + NADP+ | cytosol | 1.1.1.133 | WP_024825994.1 | -
UTP-glucose-1-phosphate uridylyltransferase (irreversible) | D-Glucose 1-phosphate + H+ + UTP -> Diphosphate + UDPglucose | cytosol | 2.7.7.9 | WP_024826256.1 | -
UDPglucose 6-dehydrogenase | H2O + 2 NAD+ + UDPglucose -> 3 H+ + 2 NADH + UDP-D-glucuronate | cytosol | 1.1.1.22 | WP_024826895.1 | -
Glutamine-fructose-6-phosphate transaminase | D-Fructose 6-phosphate + L-Glutamine -> D-Glucosamine 6-phosphate + L-Glutamate | cytosol | 2.6.1.16 | WP_024823994.1 or WP_024824346.1 | -
Phosphoglucosamine mutase | D-Glucosamine 1-phosphate <-> D-Glucosamine 6-phosphate | cytosol | 5.4.2.10 | WP_024826255.1 or WP_024826283.1 | -
Glutamate racemase | D-Glutamate <-> L-Glutamate | cytosol | 5.1.1.3 | WP_024823511.1 | -
Mannose-1-phosphate guanylyltransferase (GDP) | GDP + H+ + D-Mannose 1-phosphate -> GDP-D-mannose + Phosphate | cytosol | 2.7.7.22 | WP_024826088.1 | -
Murein D,D-carboxypeptidase (murein5px4p) (periplasm) | H2O + Two disacharide linked murein units, pentapeptide crosslinked tetrapeptide (A2pm->D-ala) (middle of chain) -> D-Alanine + Two disacharide linked murein units, tetrapeptide corsslinked tetrapeptide (A2pm->D-ala) (middle of chain) | extracellular space | 3.4.16.4 | WP_024826886.1 | -
Murein D,D-carboxypeptidase (murein5px4px4p) (periplasm) | H2O + Three disacharide linked murein units (pentapeptide crosslinked tetrapeptide (A2pm->D-ala) tetrapeptide corsslinked tetrapeptide (A2pm->D-ala)) (middle of chain) -> D-Alanine + Three disacharide linked murein units (tetrapeptide crosslinked tetrapeptide (A2pm->D-ala) & tetrapeptide corsslinked tetrapeptide (A2pm->D-ala)) (middle of chain) | extracellular space | 3.4.16.4 | WP_024826886.1 | -
Murein D,D-carboxypeptidase (murein5p5p) (periplasm) | H2O + Two linked disacharide pentapeptide murein units (uncrosslinked, middle of chain) -> D-Alanine + Two linked disacharide pentapeptide and tetrapeptide murein units (uncrosslinked, middle of chain) | extracellular space | 3.4.16.4 | WP_024826886.1 | -
Murein D,D-carboxypeptidase (murein5p4p) (periplasm) | H2O + Two linked disacharide pentapeptide and tetrapeptide murein units (uncrosslinked, middle of chain) -> D-Alanine + Two linked disacharide tetrapeptide murein units (uncrosslinked, middle of chain) | extracellular space | 3.4.16.4 | WP_024826886.1 | -
Murein D,D-carboxypeptidase (murein5p3p) (periplasm) | H2O + Two linked disacharide pentapeptide and tripeptide murein units (uncrosslinked, middle of chain) -> D-Alanine + Two linked disacharide tetrapeptide and tripeptide murein units (uncrosslinked, middle of chain) | extracellular space | 3.4.16.4 | WP_024826886.1 | -
Myo-inositol 1-phosphatase | H2O + 1D-myo-Inositol 1-phosphate -> Myo-Inositol + Phosphate | cytosol | 3.1.3.25 | WP_024826103.1 | -
O-antigen Acetyl-Transferase | Acetyl-CoA + Undecaprenyl diphosphate galactose-rhamnose-mannose-abequose -> CoA + Undecaprenyl diphosphate galactose-rhamnose-mannose-abequose-acetyl | cytosol | - | - | -
Undecaprenyl-diphosphatase | H2O + Undecaprenyl diphosphate -> H+ + Phosphate + Undecaprenyl phosphate | cytosol | - | WP_024826480.1 | -